Cell Envelope Biosynthesis in an organism or community that the file does not name (part 1 of 3)
Subsystem of target_model_Cluster06_t1pks (kaist-sbml/gem), a genome-scale metabolic model of an organism or community that the file does not name. It holds 228 reactions and 83 genes.

- Acetoacetyl-ACP + NADPH + H+ ⇌ (3R)-3-Hydroxyacyl-[acyl-carrier protein] + NADP+ in the cytoplasm. 3-oxoacyl-[acyl-carrier-protein] reductase (n-C4:0) (EC 1.1.1.100), encoded by SAP1_RS18925 or SAP1_RS36100 or SAP1_RS10165 or SAP1_RS31685 or SAP1_RS33310 or SAP1_RS34140 or SAP1_RS18390 or SAP1_RS31985 or SAP1_RS34650 or SAP1_RS12505 or SAP1_RS18925 or SAP1_RS36100 or SAP1_RS32025 or SAP1_RS10165 or SAP1_RS13080 or SAP1_RS33310 or SAP1_RS34140 or SAP1_RS30350 or SAP1_RS12505 or SAP1_RS33175 or SAP1_RS37075 or SAP1_RS05195 or SAP1_RS10165.
- Propionyl-ACP (n-C3:0ACP) + H+ + Malonyl-[acyl-carrier protein] → 3-Oxopentanoyl-[acyl-carrier protein] + acyl carrier protein + CO2 in the cytoplasm. 3-oxoacyl-[acyl-carrier-protein] synthase (n-C5:0), encoded by SAP1_RS14805 or SAP1_RS12450 or SAP1_RS29905 or SAP1_RS18985 or SAP1_RS15360 or SAP1_RS12025 or SAP1_RS14805 or SAP1_RS14810 or SAP1_RS18960 or SAP1_RS12450 or SAP1_RS29905 or SAP1_RS18985 or SAP1_RS12445 or SAP1_RS15360 or SAP1_RS12025 or SAP1_RS00960.
- H+ + 3-Oxopentanoyl-[acyl-carrier protein] + NADPH ⇌ (R)-3-Hydroxypentanoyl-[acyl-carrier protein] + NADP+ in the cytoplasm. 3-oxoacyl-[acyl-carrier-protein] reductase (n-C5:0), encoded by SAP1_RS18925 or SAP1_RS36100 or SAP1_RS10165 or SAP1_RS31685 or SAP1_RS33310 or SAP1_RS34140 or SAP1_RS18390 or SAP1_RS31985 or SAP1_RS34650 or SAP1_RS12505 or SAP1_RS18925 or SAP1_RS36100 or SAP1_RS32025 or SAP1_RS10165 or SAP1_RS13080 or SAP1_RS33310 or SAP1_RS34140 or SAP1_RS30350 or SAP1_RS12505 or SAP1_RS33175 or SAP1_RS37075 or SAP1_RS05195 or SAP1_RS10165.
- (R)-3-Hydroxypentanoyl-[acyl-carrier protein] → H2O + trans-pent-2-enoyl-[acyl-carrier protein] in the cytoplasm. 3-hydroxyacyl-[acyl-carrier-protein] dehydratase (n-C5:0), no gene assigned.
- NADH + H+ + trans-pent-2-enoyl-[acyl-carrier protein] → NAD+ + Pentanoyl-ACP (n-C5:0ACP) in the cytoplasm. enoyl-[acyl-carrier-protein] reductase (NADH) (n-C5:0), encoded by SAP1_RS12040 or SAP1_RS33315.
- Pentanoyl-ACP (n-C5:0ACP) + Malonyl-[acyl-carrier protein] + H+ → acyl carrier protein + CO2 + 3-Oxoheptanoyl-[acyl-carrier protein] in the cytoplasm. 3-oxoacyl-[acyl-carrier-protein] synthase (n-C7:0), encoded by SAP1_RS14805 or SAP1_RS12450 or SAP1_RS29905 or SAP1_RS18985 or SAP1_RS15360 or SAP1_RS12025 or SAP1_RS14805 or SAP1_RS14810 or SAP1_RS18960 or SAP1_RS12450 or SAP1_RS29905 or SAP1_RS18985 or SAP1_RS12445 or SAP1_RS15360 or SAP1_RS12025 or SAP1_RS00960.
- H+ + 3-Oxoheptanoyl-[acyl-carrier protein] + NADPH ⇌ (R)-3-Hydroxyheptanoyl-[acyl-carrier protein] + NADP+ in the cytoplasm. 3-oxoacyl-[acyl-carrier-protein] reductase (n-C7:0), encoded by SAP1_RS18925 or SAP1_RS36100 or SAP1_RS10165 or SAP1_RS31685 or SAP1_RS33310 or SAP1_RS34140 or SAP1_RS18390 or SAP1_RS31985 or SAP1_RS34650 or SAP1_RS12505 or SAP1_RS18925 or SAP1_RS36100 or SAP1_RS32025 or SAP1_RS10165 or SAP1_RS13080 or SAP1_RS33310 or SAP1_RS34140 or SAP1_RS30350 or SAP1_RS12505 or SAP1_RS33175 or SAP1_RS37075 or SAP1_RS05195 or SAP1_RS10165.
- (R)-3-Hydroxyheptanoyl-[acyl-carrier protein] → H2O + trans-hep-2-enoyl-[acyl-carrier protein] in the cytoplasm. 3-hydroxyacyl-[acyl-carrier-protein] dehydratase (n-C7:0), no gene assigned.
- NADH + H+ + trans-hep-2-enoyl-[acyl-carrier protein] → Heptanoyl-ACP (n-C7:0ACP) + NAD+ in the cytoplasm. enoyl-[acyl-carrier-protein] reductase (NADH) (n-C7:0), encoded by SAP1_RS12040 or SAP1_RS33315.
- Heptanoyl-ACP (n-C7:0ACP) + H+ + Malonyl-[acyl-carrier protein] → acyl carrier protein + 3-Oxononanoyl-[acyl-carrier protein] + CO2 in the cytoplasm. 3-oxoacyl-[acyl-carrier-protein] synthase (n-C9:0), encoded by SAP1_RS14805 or SAP1_RS12450 or SAP1_RS29905 or SAP1_RS18985 or SAP1_RS15360 or SAP1_RS12025 or SAP1_RS14805 or SAP1_RS14810 or SAP1_RS18960 or SAP1_RS12450 or SAP1_RS29905 or SAP1_RS18985 or SAP1_RS12445 or SAP1_RS15360 or SAP1_RS12025 or SAP1_RS00960.
- NADPH + 3-Oxononanoyl-[acyl-carrier protein] + H+ ⇌ (R)-3-Hydroxynonanoyl-[acyl-carrier protein] + NADP+ in the cytoplasm. 3-oxoacyl-[acyl-carrier-protein] reductase (n-C9:0), encoded by SAP1_RS18925 or SAP1_RS36100 or SAP1_RS10165 or SAP1_RS31685 or SAP1_RS33310 or SAP1_RS34140 or SAP1_RS18390 or SAP1_RS31985 or SAP1_RS34650 or SAP1_RS12505 or SAP1_RS18925 or SAP1_RS36100 or SAP1_RS32025 or SAP1_RS10165 or SAP1_RS13080 or SAP1_RS33310 or SAP1_RS34140 or SAP1_RS30350 or SAP1_RS12505 or SAP1_RS33175 or SAP1_RS37075 or SAP1_RS05195 or SAP1_RS10165.
- (R)-3-Hydroxynonanoyl-[acyl-carrier protein] → H2O + trans-non-2-enoyl-[acyl-carrier protein] in the cytoplasm. 3-hydroxyacyl-[acyl-carrier-protein] dehydratase (n-C9:0), no gene assigned.
- NADH + H+ + trans-non-2-enoyl-[acyl-carrier protein] → Nonanoyl-ACP (n-C9:0ACP) + NAD+ in the cytoplasm. enoyl-[acyl-carrier-protein] reductase (NADH) (n-C9:0), encoded by SAP1_RS12040 or SAP1_RS33315.
- Nonanoyl-ACP (n-C9:0ACP) + H+ + Malonyl-[acyl-carrier protein] → acyl carrier protein + CO2 + 3-Oxoundecanoyl-[acyl-carrier protein] in the cytoplasm. 3-oxoacyl-[acyl-carrier-protein] synthase (n-C11:0), encoded by SAP1_RS14805 or SAP1_RS12450 or SAP1_RS29905 or SAP1_RS18985 or SAP1_RS15360 or SAP1_RS12025 or SAP1_RS14805 or SAP1_RS14810 or SAP1_RS18960 or SAP1_RS12450 or SAP1_RS29905 or SAP1_RS18985 or SAP1_RS12445 or SAP1_RS15360 or SAP1_RS12025 or SAP1_RS00960.
- 3-Oxoundecanoyl-[acyl-carrier protein] + NADPH + H+ ⇌ (R)-3-Hydroxyundecanoyl-[acyl-carrier protein] + NADP+ in the cytoplasm. 3-oxoacyl-[acyl-carrier-protein] reductase (n-C11:0), encoded by SAP1_RS18925 or SAP1_RS36100 or SAP1_RS10165 or SAP1_RS31685 or SAP1_RS33310 or SAP1_RS34140 or SAP1_RS18390 or SAP1_RS31985 or SAP1_RS34650 or SAP1_RS12505 or SAP1_RS18925 or SAP1_RS36100 or SAP1_RS32025 or SAP1_RS10165 or SAP1_RS13080 or SAP1_RS33310 or SAP1_RS34140 or SAP1_RS30350 or SAP1_RS12505 or SAP1_RS33175 or SAP1_RS37075 or SAP1_RS05195 or SAP1_RS10165.
- (R)-3-Hydroxyundecanoyl-[acyl-carrier protein] → H2O + trans-undec-2-enoyl-[acyl-carrier protein] in the cytoplasm. 3-hydroxyacyl-[acyl-carrier-protein] dehydratase (n-C11:0), no gene assigned.
- NADH + H+ + trans-undec-2-enoyl-[acyl-carrier protein] → Undecanoyl-ACP (n-C11:0ACP) + NAD+ in the cytoplasm. enoyl-[acyl-carrier-protein] reductase (NADH) (n-C11:0), encoded by SAP1_RS12040 or SAP1_RS33315.
- Undecanoyl-ACP (n-C11:0ACP) + H+ + Malonyl-[acyl-carrier protein] → acyl carrier protein + 3-Oxotridecanoyl-[acyl-carrier protein] + CO2 in the cytoplasm. 3-oxoacyl-[acyl-carrier-protein] synthase (n-C13:0), encoded by SAP1_RS14805 or SAP1_RS12450 or SAP1_RS29905 or SAP1_RS18985 or SAP1_RS15360 or SAP1_RS12025 or SAP1_RS14805 or SAP1_RS14810 or SAP1_RS18960 or SAP1_RS12450 or SAP1_RS29905 or SAP1_RS18985 or SAP1_RS12445 or SAP1_RS15360 or SAP1_RS12025 or SAP1_RS00960.
- H+ + 3-Oxotridecanoyl-[acyl-carrier protein] + NADPH ⇌ (R)-3-Hydroxytridecanoyl-[acyl-carrier protein] + NADP+ in the cytoplasm. 3-oxoacyl-[acyl-carrier-protein] reductase (n-C13:0), encoded by SAP1_RS18925 or SAP1_RS36100 or SAP1_RS10165 or SAP1_RS31685 or SAP1_RS33310 or SAP1_RS34140 or SAP1_RS18390 or SAP1_RS31985 or SAP1_RS34650 or SAP1_RS12505 or SAP1_RS18925 or SAP1_RS36100 or SAP1_RS32025 or SAP1_RS10165 or SAP1_RS13080 or SAP1_RS33310 or SAP1_RS34140 or SAP1_RS30350 or SAP1_RS12505 or SAP1_RS33175 or SAP1_RS37075 or SAP1_RS05195 or SAP1_RS10165.
- (R)-3-Hydroxytridecanoyl-[acyl-carrier protein] → H2O + trans-tridec-2-enoyl-[acyl-carrier protein] in the cytoplasm. 3-hydroxyacyl-[acyl-carrier-protein] dehydratase (n-C13:0), no gene assigned.
- NADH + trans-tridec-2-enoyl-[acyl-carrier protein] + H+ → Tridecanoyl-ACP (n-C13:0ACP) + NAD+ in the cytoplasm. enoyl-[acyl-carrier-protein] reductase (NADH) (n-C13:0), encoded by SAP1_RS12040 or SAP1_RS33315.
- H+ + Tridecanoyl-ACP (n-C13:0ACP) + Malonyl-[acyl-carrier protein] → 3-Oxopentadecanoyl-[acyl-carrier protein] + acyl carrier protein + CO2 in the cytoplasm. 3-oxoacyl-[acyl-carrier-protein] synthase (n-C15:0), encoded by SAP1_RS14805 or SAP1_RS12450 or SAP1_RS29905 or SAP1_RS18985 or SAP1_RS15360 or SAP1_RS12025 or SAP1_RS14805 or SAP1_RS14810 or SAP1_RS18960 or SAP1_RS12450 or SAP1_RS29905 or SAP1_RS18985 or SAP1_RS12445 or SAP1_RS15360 or SAP1_RS12025 or SAP1_RS00960.
- H+ + NADPH + 3-Oxopentadecanoyl-[acyl-carrier protein] ⇌ NADP+ + (R)-3-Hydroxypentadecanoyl-[acyl-carrier protein] in the cytoplasm. 3-oxoacyl-[acyl-carrier-protein] reductase (n-C15:0), encoded by SAP1_RS18925 or SAP1_RS36100 or SAP1_RS10165 or SAP1_RS31685 or SAP1_RS33310 or SAP1_RS34140 or SAP1_RS18390 or SAP1_RS31985 or SAP1_RS34650 or SAP1_RS12505 or SAP1_RS18925 or SAP1_RS36100 or SAP1_RS32025 or SAP1_RS10165 or SAP1_RS13080 or SAP1_RS33310 or SAP1_RS34140 or SAP1_RS30350 or SAP1_RS12505 or SAP1_RS33175 or SAP1_RS37075 or SAP1_RS05195 or SAP1_RS10165.
- (R)-3-Hydroxypentadecanoyl-[acyl-carrier protein] → H2O + trans-pentadec-2-enoyl-[acyl-carrier protein] in the cytoplasm. 3-hydroxyacyl-[acyl-carrier-protein] dehydratase (n-C15:0), no gene assigned.
- H+ + trans-pentadec-2-enoyl-[acyl-carrier protein] + NADH → NAD+ + Pentadecanoyl-ACP (n-C15:0ACP) in the cytoplasm. enoyl-[acyl-carrier-protein] reductase (NADH) (n-C15:0), encoded by SAP1_RS12040 or SAP1_RS33315.
- Pentadecanoyl-ACP (n-C15:0ACP) + H+ + Malonyl-[acyl-carrier protein] → acyl carrier protein + 3-Oxoheptadecanoyl-[acyl-carrier protein] + CO2 in the cytoplasm. 3-oxoacyl-[acyl-carrier-protein] synthase (n-C17:0), encoded by SAP1_RS14805 or SAP1_RS12450 or SAP1_RS29905 or SAP1_RS18985 or SAP1_RS15360 or SAP1_RS12025 or SAP1_RS14805 or SAP1_RS14810 or SAP1_RS18960 or SAP1_RS12450 or SAP1_RS29905 or SAP1_RS18985 or SAP1_RS12445 or SAP1_RS15360 or SAP1_RS12025 or SAP1_RS00960.
- 3-Oxoheptadecanoyl-[acyl-carrier protein] + H+ + NADPH ⇌ (R)-3-Hydroxyheptadecanoyl-[acyl-carrier protein] + NADP+ in the cytoplasm. 3-oxoacyl-[acyl-carrier-protein] reductase (n-C17:0), encoded by SAP1_RS18925 or SAP1_RS36100 or SAP1_RS10165 or SAP1_RS31685 or SAP1_RS33310 or SAP1_RS34140 or SAP1_RS18390 or SAP1_RS31985 or SAP1_RS34650 or SAP1_RS12505 or SAP1_RS18925 or SAP1_RS36100 or SAP1_RS32025 or SAP1_RS10165 or SAP1_RS13080 or SAP1_RS33310 or SAP1_RS34140 or SAP1_RS30350 or SAP1_RS12505 or SAP1_RS33175 or SAP1_RS37075 or SAP1_RS05195 or SAP1_RS10165.
- H+ + trans-pentadec-2-enoyl-[acyl-carrier protein] + NADPH → Pentadecanoyl-ACP (n-C15:0ACP) + NADP+ in the cytoplasm. enoyl-[acyl-carrier-protein] reductase (NADPH) (n-C15:0), encoded by SAP1_RS12040 or SAP1_RS33315.
- H+ + NADPH + trans-tridec-2-enoyl-[acyl-carrier protein] → Tridecanoyl-ACP (n-C13:0ACP) + NADP+ in the cytoplasm. enoyl-[acyl-carrier-protein] reductase (NADPH) (n-C13:0), encoded by SAP1_RS12040 or SAP1_RS33315.
- H+ + trans-undec-2-enoyl-[acyl-carrier protein] + NADPH → Undecanoyl-ACP (n-C11:0ACP) + NADP+ in the cytoplasm. enoyl-[acyl-carrier-protein] reductase (NADPH) (n-C11:0), encoded by SAP1_RS12040 or SAP1_RS33315.
- H+ + trans-non-2-enoyl-[acyl-carrier protein] + NADPH → Nonanoyl-ACP (n-C9:0ACP) + NADP+ in the cytoplasm. enoyl-[acyl-carrier-protein] reductase (NADPH) (n-C9:0), encoded by SAP1_RS12040 or SAP1_RS33315.
- H+ + NADPH + trans-hep-2-enoyl-[acyl-carrier protein] → Heptanoyl-ACP (n-C7:0ACP) + NADP+ in the cytoplasm. enoyl-[acyl-carrier-protein] reductase (NADPH) (n-C7:0), encoded by SAP1_RS12040 or SAP1_RS33315.
- trans-pent-2-enoyl-[acyl-carrier protein] + NADPH + H+ → Pentanoyl-ACP (n-C5:0ACP) + NADP+ in the cytoplasm. enoyl-[acyl-carrier-protein] reductase (NADPH) (n-C5:0), encoded by SAP1_RS12040 or SAP1_RS33315.
- H+ + Malonyl-[acyl-carrier protein] + Ante-isovaleryl-ACP (ante-iso-C5:0ACP) → acyl carrier protein + CO2 + 3-Oxoante-isoheptanoyl-[acyl-carrier protein] in the cytoplasm. 3-oxoacyl-[acyl-carrier-protein] synthase (ante-iso-C7:0), encoded by SAP1_RS14805 or SAP1_RS12450 or SAP1_RS29905 or SAP1_RS18985 or SAP1_RS15360 or SAP1_RS12025 or SAP1_RS14805 or SAP1_RS14810 or SAP1_RS18960 or SAP1_RS12450 or SAP1_RS29905 or SAP1_RS18985 or SAP1_RS12445 or SAP1_RS15360 or SAP1_RS12025 or SAP1_RS00960.
- 3-Oxoante-isoheptanoyl-[acyl-carrier protein] + H+ + NADPH ⇌ NADP+ + (R)-3-Hydroxyante-isoheptanoyl-[acyl-carrier protein] in the cytoplasm. 3-oxoacyl-[acyl-carrier-protein] reductase (ante-iso-C7:0), encoded by SAP1_RS18925 or SAP1_RS36100 or SAP1_RS10165 or SAP1_RS31685 or SAP1_RS33310 or SAP1_RS34140 or SAP1_RS18390 or SAP1_RS31985 or SAP1_RS34650 or SAP1_RS12505 or SAP1_RS18925 or SAP1_RS36100 or SAP1_RS32025 or SAP1_RS10165 or SAP1_RS13080 or SAP1_RS33310 or SAP1_RS34140 or SAP1_RS30350 or SAP1_RS12505 or SAP1_RS33175 or SAP1_RS37075 or SAP1_RS05195 or SAP1_RS10165.
- (R)-3-Hydroxyante-isoheptanoyl-[acyl-carrier protein] → trans-ante-isohep-2-enoyl-[acyl-carrier protein] + H2O in the cytoplasm. 3-hydroxyacyl-[acyl-carrier-protein] dehydratase (ante-iso-C7:0), no gene assigned.
- NADH + H+ + trans-ante-isohep-2-enoyl-[acyl-carrier protein] → NAD+ + Ante-isoheptanoyl-ACP (ante-iso-C7:0ACP) in the cytoplasm. enoyl-[acyl-carrier-protein] reductase (NADH) (ante-iso-C7:0), encoded by SAP1_RS12040 or SAP1_RS33315.
- Ante-isoheptanoyl-ACP (ante-iso-C7:0ACP) + H+ + Malonyl-[acyl-carrier protein] → 3-Oxoante-isononanoyl-[acyl-carrier protein] + acyl carrier protein + CO2 in the cytoplasm. 3-oxoacyl-[acyl-carrier-protein] synthase (ante-iso-C9:0), encoded by SAP1_RS14805 or SAP1_RS12450 or SAP1_RS29905 or SAP1_RS18985 or SAP1_RS15360 or SAP1_RS12025 or SAP1_RS14805 or SAP1_RS14810 or SAP1_RS18960 or SAP1_RS12450 or SAP1_RS29905 or SAP1_RS18985 or SAP1_RS12445 or SAP1_RS15360 or SAP1_RS12025 or SAP1_RS00960.
- 3-Oxoante-isononanoyl-[acyl-carrier protein] + NADPH + H+ ⇌ (R)-3-Hydroxyante-isononanoyl-[acyl-carrier protein] + NADP+ in the cytoplasm. 3-oxoacyl-[acyl-carrier-protein] reductase (ante-iso-C9:0), encoded by SAP1_RS18925 or SAP1_RS36100 or SAP1_RS10165 or SAP1_RS31685 or SAP1_RS33310 or SAP1_RS34140 or SAP1_RS18390 or SAP1_RS31985 or SAP1_RS34650 or SAP1_RS12505 or SAP1_RS18925 or SAP1_RS36100 or SAP1_RS32025 or SAP1_RS10165 or SAP1_RS13080 or SAP1_RS33310 or SAP1_RS34140 or SAP1_RS30350 or SAP1_RS12505 or SAP1_RS33175 or SAP1_RS37075 or SAP1_RS05195 or SAP1_RS10165.
- (R)-3-Hydroxyante-isononanoyl-[acyl-carrier protein] → H2O + trans-ante-isonon-2-enoyl-[acyl-carrier protein] in the cytoplasm. 3-hydroxyacyl-[acyl-carrier-protein] dehydratase (ante-iso-C9:0), no gene assigned.
- trans-ante-isonon-2-enoyl-[acyl-carrier protein] + H+ + NADH → NAD+ + Ante-isononanoyl-ACP (ante-iso-C9:0ACP) in the cytoplasm. enoyl-[acyl-carrier-protein] reductase (NADH) (ante-iso-C9:0), encoded by SAP1_RS12040 or SAP1_RS33315.
- Ante-isononanoyl-ACP (ante-iso-C9:0ACP) + H+ + Malonyl-[acyl-carrier protein] → 3-Oxoante-isoundecanoyl-[acyl-carrier protein] + acyl carrier protein + CO2 in the cytoplasm. 3-oxoacyl-[acyl-carrier-protein] synthase (ante-iso-C11:0), encoded by SAP1_RS14805 or SAP1_RS12450 or SAP1_RS29905 or SAP1_RS18985 or SAP1_RS15360 or SAP1_RS12025 or SAP1_RS14805 or SAP1_RS14810 or SAP1_RS18960 or SAP1_RS12450 or SAP1_RS29905 or SAP1_RS18985 or SAP1_RS12445 or SAP1_RS15360 or SAP1_RS12025 or SAP1_RS00960.
- H+ + 3-Oxoante-isoundecanoyl-[acyl-carrier protein] + NADPH ⇌ (R)-3-Hydroxyante-isoundecanoyl-[acyl-carrier protein] + NADP+ in the cytoplasm. 3-oxoacyl-[acyl-carrier-protein] reductase (ante-iso-C11:0), encoded by SAP1_RS18925 or SAP1_RS36100 or SAP1_RS10165 or SAP1_RS31685 or SAP1_RS33310 or SAP1_RS34140 or SAP1_RS18390 or SAP1_RS31985 or SAP1_RS34650 or SAP1_RS12505 or SAP1_RS18925 or SAP1_RS36100 or SAP1_RS32025 or SAP1_RS10165 or SAP1_RS13080 or SAP1_RS33310 or SAP1_RS34140 or SAP1_RS30350 or SAP1_RS12505 or SAP1_RS33175 or SAP1_RS37075 or SAP1_RS05195 or SAP1_RS10165.
- (R)-3-Hydroxyante-isoundecanoyl-[acyl-carrier protein] → H2O + trans-ante-isoundec-2-enoyl-[acyl-carrier protein] in the cytoplasm. 3-hydroxyacyl-[acyl-carrier-protein] dehydratase (ante-iso-C11:0), no gene assigned.
- H+ + trans-ante-isoundec-2-enoyl-[acyl-carrier protein] + NADH → Ante-isoundecanoyl-ACP (ante-iso-C11:0ACP) + NAD+ in the cytoplasm. enoyl-[acyl-carrier-protein] reductase (NADH) (ante-iso-C11:0), encoded by SAP1_RS12040 or SAP1_RS33315.
- H+ + Ante-isoundecanoyl-ACP (ante-iso-C11:0ACP) + Malonyl-[acyl-carrier protein] → acyl carrier protein + 3-Oxoante-isotridecanoyl-[acyl-carrier protein] + CO2 in the cytoplasm. 3-oxoacyl-[acyl-carrier-protein] synthase (ante-iso-C13:0), encoded by SAP1_RS14805 or SAP1_RS12450 or SAP1_RS29905 or SAP1_RS18985 or SAP1_RS15360 or SAP1_RS12025 or SAP1_RS14805 or SAP1_RS14810 or SAP1_RS18960 or SAP1_RS12450 or SAP1_RS29905 or SAP1_RS18985 or SAP1_RS12445 or SAP1_RS15360 or SAP1_RS12025 or SAP1_RS00960.
- H+ + NADPH + 3-Oxoante-isotridecanoyl-[acyl-carrier protein] ⇌ (R)-3-Hydroxyante-isotridecanoyl-[acyl-carrier protein] + NADP+ in the cytoplasm. 3-oxoacyl-[acyl-carrier-protein] reductase (ante-iso-C13:0), encoded by SAP1_RS18925 or SAP1_RS36100 or SAP1_RS10165 or SAP1_RS31685 or SAP1_RS33310 or SAP1_RS34140 or SAP1_RS18390 or SAP1_RS31985 or SAP1_RS34650 or SAP1_RS12505 or SAP1_RS18925 or SAP1_RS36100 or SAP1_RS32025 or SAP1_RS10165 or SAP1_RS13080 or SAP1_RS33310 or SAP1_RS34140 or SAP1_RS30350 or SAP1_RS12505 or SAP1_RS33175 or SAP1_RS37075 or SAP1_RS05195 or SAP1_RS10165.
- (R)-3-Hydroxyante-isotridecanoyl-[acyl-carrier protein] → H2O + trans-ante-isotridec-2-enoyl-[acyl-carrier protein] in the cytoplasm. 3-hydroxyacyl-[acyl-carrier-protein] dehydratase (ante-iso-C13:0), no gene assigned.
- trans-ante-isotridec-2-enoyl-[acyl-carrier protein] + H+ + NADH → NAD+ + Ante-isotridecanoyl-ACP (ante-iso-C13:0ACP) in the cytoplasm. enoyl-[acyl-carrier-protein] reductase (NADH) (ante-iso-C13:0), encoded by SAP1_RS12040 or SAP1_RS33315.
- Ante-isotridecanoyl-ACP (ante-iso-C13:0ACP) + H+ + Malonyl-[acyl-carrier protein] → 3-Oxoante-isopentadecanoyl-[acyl-carrier protein] + acyl carrier protein + CO2 in the cytoplasm. 3-oxoacyl-[acyl-carrier-protein] synthase (ante-iso-C15:0), encoded by SAP1_RS14805 or SAP1_RS12450 or SAP1_RS29905 or SAP1_RS18985 or SAP1_RS15360 or SAP1_RS12025 or SAP1_RS14805 or SAP1_RS14810 or SAP1_RS18960 or SAP1_RS12450 or SAP1_RS29905 or SAP1_RS18985 or SAP1_RS12445 or SAP1_RS15360 or SAP1_RS12025 or SAP1_RS00960.
- H+ + NADPH + 3-Oxoante-isopentadecanoyl-[acyl-carrier protein] ⇌ (R)-3-Hydroxyante-isopentadecanoyl-[acyl-carrier protein] + NADP+ in the cytoplasm. 3-oxoacyl-[acyl-carrier-protein] reductase (ante-iso-C15:0), encoded by SAP1_RS18925 or SAP1_RS36100 or SAP1_RS10165 or SAP1_RS31685 or SAP1_RS33310 or SAP1_RS34140 or SAP1_RS18390 or SAP1_RS31985 or SAP1_RS34650 or SAP1_RS12505 or SAP1_RS18925 or SAP1_RS36100 or SAP1_RS32025 or SAP1_RS10165 or SAP1_RS13080 or SAP1_RS33310 or SAP1_RS34140 or SAP1_RS30350 or SAP1_RS12505 or SAP1_RS33175 or SAP1_RS37075 or SAP1_RS05195 or SAP1_RS10165.
- (R)-3-Hydroxyante-isopentadecanoyl-[acyl-carrier protein] → H2O + trans-ante-isopentadec-2-enoyl-[acyl-carrier protein] in the cytoplasm. 3-hydroxyacyl-[acyl-carrier-protein] dehydratase (ante-iso-C15:0), no gene assigned.
- H+ + trans-ante-isopentadec-2-enoyl-[acyl-carrier protein] + NADH → Ante-isopentadecanoyl-ACP (ante-iso-C15:0ACP) + NAD+ in the cytoplasm. enoyl-[acyl-carrier-protein] reductase (NADH) (ante-iso-C15:0), encoded by SAP1_RS12040 or SAP1_RS33315.
- H+ + Ante-isopentadecanoyl-ACP (ante-iso-C15:0ACP) + Malonyl-[acyl-carrier protein] → 3-Oxoante-isoheptadecanoyl-[acyl-carrier protein] + acyl carrier protein + CO2 in the cytoplasm. 3-oxoacyl-[acyl-carrier-protein] synthase (ante-iso-C17:0), encoded by SAP1_RS14805 or SAP1_RS12450 or SAP1_RS29905 or SAP1_RS18985 or SAP1_RS15360 or SAP1_RS12025 or SAP1_RS14805 or SAP1_RS14810 or SAP1_RS18960 or SAP1_RS12450 or SAP1_RS29905 or SAP1_RS18985 or SAP1_RS12445 or SAP1_RS15360 or SAP1_RS12025 or SAP1_RS00960.
- H+ + 3-Oxoante-isoheptadecanoyl-[acyl-carrier protein] + NADPH ⇌ NADP+ + (R)-3-Hydroxyante-isoheptadecanoyl-[acyl-carrier protein] in the cytoplasm. 3-oxoacyl-[acyl-carrier-protein] reductase (ante-iso-C17:0), encoded by SAP1_RS18925 or SAP1_RS36100 or SAP1_RS10165 or SAP1_RS31685 or SAP1_RS33310 or SAP1_RS34140 or SAP1_RS18390 or SAP1_RS31985 or SAP1_RS34650 or SAP1_RS12505 or SAP1_RS18925 or SAP1_RS36100 or SAP1_RS32025 or SAP1_RS10165 or SAP1_RS13080 or SAP1_RS33310 or SAP1_RS34140 or SAP1_RS30350 or SAP1_RS12505 or SAP1_RS33175 or SAP1_RS37075 or SAP1_RS05195 or SAP1_RS10165.
- (R)-3-Hydroxyante-isoheptadecanoyl-[acyl-carrier protein] → H2O + trans-ante-isoheptadec-2-enoyl-[acyl-carrier protein] in the cytoplasm. 3-hydroxyacyl-[acyl-carrier-protein] dehydratase (ante-iso-C17:0), no gene assigned.
- NADH + H+ + trans-ante-isoheptadec-2-enoyl-[acyl-carrier protein] → Ante-isoheptadecanoyl-ACP (ante-iso-C17:0ACP) + NAD+ in the cytoplasm. enoyl-[acyl-carrier-protein] reductase (NADH) (ante-iso-C17:0), encoded by SAP1_RS12040 or SAP1_RS33315.
- H+ + NADPH + trans-ante-isoheptadec-2-enoyl-[acyl-carrier protein] → NADP+ + Ante-isoheptadecanoyl-ACP (ante-iso-C17:0ACP) in the cytoplasm. enoyl-[acyl-carrier-protein] reductase (NADPH) (ante-iso-C17:0), encoded by SAP1_RS12040 or SAP1_RS33315.
- H+ + trans-ante-isopentadec-2-enoyl-[acyl-carrier protein] + NADPH → NADP+ + Ante-isopentadecanoyl-ACP (ante-iso-C15:0ACP) in the cytoplasm. enoyl-[acyl-carrier-protein] reductase (NADPH) (ante-iso-C15:0), encoded by SAP1_RS12040 or SAP1_RS33315.
- trans-ante-isotridec-2-enoyl-[acyl-carrier protein] + NADPH + H+ → Ante-isotridecanoyl-ACP (ante-iso-C13:0ACP) + NADP+ in the cytoplasm. enoyl-[acyl-carrier-protein] reductase (NADPH) (ante-iso-C13:0), encoded by SAP1_RS12040 or SAP1_RS33315.
- H+ + trans-ante-isoundec-2-enoyl-[acyl-carrier protein] + NADPH → Ante-isoundecanoyl-ACP (ante-iso-C11:0ACP) + NADP+ in the cytoplasm. enoyl-[acyl-carrier-protein] reductase (NADPH) (ante-iso-C11:0), encoded by SAP1_RS12040 or SAP1_RS33315.
- trans-ante-isonon-2-enoyl-[acyl-carrier protein] + H+ + NADPH → NADP+ + Ante-isononanoyl-ACP (ante-iso-C9:0ACP) in the cytoplasm. enoyl-[acyl-carrier-protein] reductase (NADPH) (ante-iso-C9:0), encoded by SAP1_RS12040 or SAP1_RS33315.
- H+ + NADPH + trans-ante-isohep-2-enoyl-[acyl-carrier protein] → Ante-isoheptanoyl-ACP (ante-iso-C7:0ACP) + NADP+ in the cytoplasm. enoyl-[acyl-carrier-protein] reductase (NADPH) (ante-iso-C7:0), encoded by SAP1_RS12040 or SAP1_RS33315.
- Isobutyryl-ACP (iso-C4:0ACP) + H+ + Malonyl-[acyl-carrier protein] → 3-Oxoisohexanoyl-[acyl-carrier protein] + acyl carrier protein + CO2 in the cytoplasm. 3-oxoacyl-[acyl-carrier-protein] synthase (iso-C6:0), encoded by SAP1_RS14805 or SAP1_RS12450 or SAP1_RS29905 or SAP1_RS18985 or SAP1_RS15360 or SAP1_RS12025 or SAP1_RS14805 or SAP1_RS14810 or SAP1_RS18960 or SAP1_RS12450 or SAP1_RS29905 or SAP1_RS18985 or SAP1_RS12445 or SAP1_RS15360 or SAP1_RS12025 or SAP1_RS00960.
- H+ + 3-Oxoisohexanoyl-[acyl-carrier protein] + NADPH ⇌ (R)-3-Hydroxyisohexanoyl-[acyl-carrier protein] + NADP+ in the cytoplasm. 3-oxoacyl-[acyl-carrier-protein] reductase (iso-C6:0), encoded by SAP1_RS18925 or SAP1_RS36100 or SAP1_RS10165 or SAP1_RS31685 or SAP1_RS33310 or SAP1_RS34140 or SAP1_RS18390 or SAP1_RS31985 or SAP1_RS34650 or SAP1_RS12505 or SAP1_RS18925 or SAP1_RS36100 or SAP1_RS32025 or SAP1_RS10165 or SAP1_RS13080 or SAP1_RS33310 or SAP1_RS34140 or SAP1_RS30350 or SAP1_RS12505 or SAP1_RS33175 or SAP1_RS37075 or SAP1_RS05195 or SAP1_RS10165.
- (R)-3-Hydroxyisohexanoyl-[acyl-carrier protein] → H2O + trans-isohex-2-enoyl-[acyl-carrier protein] in the cytoplasm. 3-hydroxyacyl-[acyl-carrier-protein] dehydratase (iso-C6:0), no gene assigned.
- trans-isohex-2-enoyl-[acyl-carrier protein] + NADH + H+ → Isohexanoyl-ACP (iso-C6:0ACP) + NAD+ in the cytoplasm. enoyl-[acyl-carrier-protein] reductase (NADH) (iso-C6:0), encoded by SAP1_RS12040 or SAP1_RS33315.
- Isohexanoyl-ACP (iso-C6:0ACP) + H+ + Malonyl-[acyl-carrier protein] → 3-Oxoisooctanoyl-[acyl-carrier protein] + acyl carrier protein + CO2 in the cytoplasm. 3-oxoacyl-[acyl-carrier-protein] synthase (iso-C8:0), encoded by SAP1_RS14805 or SAP1_RS12450 or SAP1_RS29905 or SAP1_RS18985 or SAP1_RS15360 or SAP1_RS12025 or SAP1_RS14805 or SAP1_RS14810 or SAP1_RS18960 or SAP1_RS12450 or SAP1_RS29905 or SAP1_RS18985 or SAP1_RS12445 or SAP1_RS15360 or SAP1_RS12025 or SAP1_RS00960.
- H+ + NADPH + 3-Oxoisooctanoyl-[acyl-carrier protein] ⇌ (R)-3-Hydroxyisooctanoyl-[acyl-carrier protein] + NADP+ in the cytoplasm. 3-oxoacyl-[acyl-carrier-protein] reductase (iso-C8:0), encoded by SAP1_RS18925 or SAP1_RS36100 or SAP1_RS10165 or SAP1_RS31685 or SAP1_RS33310 or SAP1_RS34140 or SAP1_RS18390 or SAP1_RS31985 or SAP1_RS34650 or SAP1_RS12505 or SAP1_RS18925 or SAP1_RS36100 or SAP1_RS32025 or SAP1_RS10165 or SAP1_RS13080 or SAP1_RS33310 or SAP1_RS34140 or SAP1_RS30350 or SAP1_RS12505 or SAP1_RS33175 or SAP1_RS37075 or SAP1_RS05195 or SAP1_RS10165.
- (R)-3-Hydroxyisooctanoyl-[acyl-carrier protein] → H2O + trans-isooct-2-enoyl-[acyl-carrier protein] in the cytoplasm. 3-hydroxyacyl-[acyl-carrier-protein] dehydratase (iso-C8:0), no gene assigned.
- NADH + H+ + trans-isooct-2-enoyl-[acyl-carrier protein] → NAD+ + Isooctanoyl-ACP (iso-C8:0ACP) in the cytoplasm. enoyl-[acyl-carrier-protein] reductase (NADH) (iso-C8:0), encoded by SAP1_RS12040 or SAP1_RS33315.
- Isooctanoyl-ACP (iso-C8:0ACP) + H+ + Malonyl-[acyl-carrier protein] → acyl carrier protein + 3-Oxoisodecanoyl-[acyl-carrier protein] + CO2 in the cytoplasm. 3-oxoacyl-[acyl-carrier-protein] synthase (iso-C10:0), encoded by SAP1_RS14805 or SAP1_RS12450 or SAP1_RS29905 or SAP1_RS18985 or SAP1_RS15360 or SAP1_RS12025 or SAP1_RS14805 or SAP1_RS14810 or SAP1_RS18960 or SAP1_RS12450 or SAP1_RS29905 or SAP1_RS18985 or SAP1_RS12445 or SAP1_RS15360 or SAP1_RS12025 or SAP1_RS00960.
- H+ + NADPH + 3-Oxoisodecanoyl-[acyl-carrier protein] ⇌ (R)-3-Hydroxyisodecanoyl-[acyl-carrier protein] + NADP+ in the cytoplasm. 3-oxoacyl-[acyl-carrier-protein] reductase (iso-C10:0), encoded by SAP1_RS18925 or SAP1_RS36100 or SAP1_RS10165 or SAP1_RS31685 or SAP1_RS33310 or SAP1_RS34140 or SAP1_RS18390 or SAP1_RS31985 or SAP1_RS34650 or SAP1_RS12505 or SAP1_RS18925 or SAP1_RS36100 or SAP1_RS32025 or SAP1_RS10165 or SAP1_RS13080 or SAP1_RS33310 or SAP1_RS34140 or SAP1_RS30350 or SAP1_RS12505 or SAP1_RS33175 or SAP1_RS37075 or SAP1_RS05195 or SAP1_RS10165.
- (R)-3-Hydroxyisodecanoyl-[acyl-carrier protein] → trans-isodec-2-enoyl-[acyl-carrier protein] + H2O in the cytoplasm. 3-hydroxyacyl-[acyl-carrier-protein] dehydratase (iso-C10:0), no gene assigned.
- NADH + trans-isodec-2-enoyl-[acyl-carrier protein] + H+ → Isodecanoyl-ACP (iso-C10:0ACP) + NAD+ in the cytoplasm. enoyl-[acyl-carrier-protein] reductase (NADH) (iso-C10:0), encoded by SAP1_RS12040 or SAP1_RS33315.
- H+ + Isodecanoyl-ACP (iso-C10:0ACP) + Malonyl-[acyl-carrier protein] → 3-Oxoisododecanoyl-[acyl-carrier protein] + acyl carrier protein + CO2 in the cytoplasm. 3-oxoacyl-[acyl-carrier-protein] synthase (iso-C12:0), encoded by SAP1_RS14805 or SAP1_RS12450 or SAP1_RS29905 or SAP1_RS18985 or SAP1_RS15360 or SAP1_RS12025 or SAP1_RS14805 or SAP1_RS14810 or SAP1_RS18960 or SAP1_RS12450 or SAP1_RS29905 or SAP1_RS18985 or SAP1_RS12445 or SAP1_RS15360 or SAP1_RS12025 or SAP1_RS00960.
- H+ + NADPH + 3-Oxoisododecanoyl-[acyl-carrier protein] ⇌ (R)-3-Hydroxyisododecanoyl-[acyl-carrier protein] + NADP+ in the cytoplasm. 3-oxoacyl-[acyl-carrier-protein] reductase (iso-C12:0), encoded by SAP1_RS18925 or SAP1_RS36100 or SAP1_RS10165 or SAP1_RS31685 or SAP1_RS33310 or SAP1_RS34140 or SAP1_RS18390 or SAP1_RS31985 or SAP1_RS34650 or SAP1_RS12505 or SAP1_RS18925 or SAP1_RS36100 or SAP1_RS32025 or SAP1_RS10165 or SAP1_RS13080 or SAP1_RS33310 or SAP1_RS34140 or SAP1_RS30350 or SAP1_RS12505 or SAP1_RS33175 or SAP1_RS37075 or SAP1_RS05195 or SAP1_RS10165.
- (R)-3-Hydroxyisododecanoyl-[acyl-carrier protein] → H2O + trans-isododec-2-enoyl-[acyl-carrier protein] in the cytoplasm. 3-hydroxyacyl-[acyl-carrier-protein] dehydratase (iso-C12:0), no gene assigned.
- H+ + trans-isododec-2-enoyl-[acyl-carrier protein] + NADH → Isododecanoyl-ACP (iso-C12:0ACP) + NAD+ in the cytoplasm. enoyl-[acyl-carrier-protein] reductase (NADH) (iso-C12:0), encoded by SAP1_RS12040 or SAP1_RS33315.